Pathway: Glyoxylate and dicarboxylate metabolism - Sphingopyxis sp. FD7
KEGG pathway spfd00630
Organism: Sphingopyxis sp. FD7 (Prokaryotes > Bacteria > Alphaproteobacteria > Sphingopyxis)
Projected from a reference pathway through KEGG orthologs, so not all of it need apply to this organism.
Only part of this genome's gene assignments is listed here.
Class: Metabolism > Carbohydrate metabolism

[Glyoxylate cycle (module M00012, complete in this genome)]
1. Acetyl-CoA + Oxaloacetate <=> Citrate. Citrate + CoA <=> Acetyl-CoA + H2O + Oxaloacetate (R00351, EC 2.3.3.1). Catalysed by citrate synthase: gltA (SPYCA_1886), SPYCA_3240.
2. Citrate <=> cis-Aconitate. Citrate <=> cis-Aconitate + H2O (R01325, EC 4.2.1.3). Catalysed by aconitate hydratase A / 2-methylisocitrate dehydratase: SPYCA_2237.
3. cis-Aconitate <=> Isocitrate. Isocitrate <=> cis-Aconitate + H2O (R01900, EC 4.2.1.3). Catalysed by aconitate hydratase A / 2-methylisocitrate dehydratase: SPYCA_2237.
4. Isocitrate => Glyoxylate. Isocitrate <=> Succinate + Glyoxylate (R00479, EC 4.1.3.1). Catalysed by isocitrate/methylisocitrate lyase: SPYCA_1335.
5. Acetyl-CoA + Glyoxylate <=> (S)-Malate. (S)-Malate + CoA <=> Acetyl-CoA + H2O + Glyoxylate (R00472, EC 2.3.3.9). Catalysed by malate synthase: glcB (SPYCA_0586).
6. (S)-Malate <=> Oxaloacetate. (S)-Malate + NAD+ <=> Oxaloacetate + NADH + H+ (R00342, EC 1.1.1.37). Catalysed by malate dehydrogenase: SPYCA_0110.

[Propanoyl-CoA metabolism, propanoyl-CoA => succinyl-CoA (module M00741, complete in this genome)]
1. Propanoyl-CoA => (S)-Methylmalonyl-CoA. ATP + Propanoyl-CoA + HCO3- <=> ADP + Orthophosphate + (S)-Methylmalonyl-CoA (R01859, EC 6.4.1.3). Catalysed by propionyl-CoA carboxylase alpha subunit: pccA (SPYCA_1128); propionyl-CoA carboxylase beta subunit: SPYCA_1119.
2. (S)-Methylmalonyl-CoA => (R)-Methylmalonyl-CoA. (R)-Methylmalonyl-CoA <=> (S)-Methylmalonyl-CoA (R02765, EC 5.1.99.1). Catalysed by methylmalonyl-CoA/ethylmalonyl-CoA epimerase: SPYCA_1122.
3. (R)-Methylmalonyl-CoA <=> Succinyl-CoA (R00833, EC 5.4.99.2). Catalysed by methylmalonyl-CoA mutase: bhbA (SPYCA_1123).

[Further reactions]
- (2S)-Ethylmalonyl-CoA <=> (2R)-Ethylmalonyl-CoA (R09979, EC 5.1.99.1). Catalysed by methylmalonyl-CoA/ethylmalonyl-CoA epimerase: SPYCA_1122.
- (2S)-Methylsuccinyl-CoA => 2-Methylfumaryl-CoA. (2S)-Methylsuccinyl-CoA + Electron-transferring flavoprotein <=> 2-Methylfumaryl-CoA + Reduced electron-transferring flavoprotein (R09293, EC 1.3.8.12). Catalysed by (2S)-methylsuccinyl-CoA dehydrogenase: SPYCA_3045.
- 2-Phosphoglycolate => Glycolate. 2-Phosphoglycolate + H2O <=> Glycolate + Orthophosphate (R01334, EC 3.1.3.18). Catalysed by phosphoglycolate phosphatase: SPYCA_1294.
- Glycine => L-Serine. 5,10-Methylenetetrahydrofolate + Glycine + H2O <=> Tetrahydrofolate + L-Serine (R00945, EC 2.1.2.1). Catalysed by glycine hydroxymethyltransferase: glyA (SPYCA_1784).
- Glycine => Ammonia. Glycine + Tetrahydrofolate + NAD+ <=> 5,10-Methylenetetrahydrofolate + Ammonia + CO2 + NADH + H+ (R01221, EC 1.4.1.27). Catalysed by glycine cleavage system P protein (glycine dehydrogenase) subunit 1: SPYCA_0662; glycine cleavage system T protein (aminomethyltransferase): gcvT (SPYCA_0659); glycine cleavage system H protein: SPYCA_0660.
- Acetate => Acetyl-CoA. ATP + Acetate + CoA <=> AMP + Diphosphate + Acetyl-CoA (R00235, EC 6.2.1.1). Catalysed by acetyl-CoA synthetase: SPYCA_1987.
- 4-Hydroxy-2-oxoglutarate <=> Pyruvate + Glyoxylate (R00470, EC 4.1.3.42). Catalysed by 2-dehydro-3-deoxyphosphogluconate aldolase / (4S)-4-hydroxy-2-oxoglutarate aldolase: SPYCA_2282.
- N-Formylderivatives => Formate. N-Formyl-L-glutamate + H2O <=> Formate + L-Glutamate (R00525, EC 3.5.1.68). Catalysed by N-formylglutamate deformylase: SPYCA_1962.
- N-Formylderivatives => Formate. 10-Formyltetrahydrofolate + H2O <=> Formate + Tetrahydrofolate (R00944, EC 3.5.1.10). Catalysed by formyltetrahydrofolate deformylase: SPYCA_2011.
- N-Formylderivatives => Formate. L-Formylkynurenine + H2O <=> Formate + L-Kynurenine (R01959, EC 3.5.1.9). Catalysed by arylformamidase: kynB (SPYCA_1535).

[Modules complete in this genome]
- Glyoxylate cycle (M00012)
- Propanoyl-CoA metabolism, propanoyl-CoA => succinyl-CoA (M00741)
